Cardiolipin Biosynthesis CL(a-13:0/i-19:0/i-14:0/a-21:0)[rac] (SMP0467915)

Organism: Homo sapiens
Category: Metabolite Pathway / Metabolic

Summary
Cardiolipin (CL) is an important component of the inner mitochondrial membrane where it constitutes about 20% of the total lipid composition. It is essential for the optimal function of numerous enzymes that are involved in mitochondrial energy metabolism (Wikipedia). Cardiolipin biosynthesis occurs mainly in the mitochondria, but there also exists an alternative synthesis route for CDP-diacylglycerol that takes place in the endoplasmic reticulum. This second route may supplement this pathway. All membrane-localized enzymes are coloured dark green in the image. First, dihydroxyacetone phosphate (or glycerone phosphate) from glycolysis is used by the cytosolic enzyme glycerol-3-phosphate dehydrogenase [NAD(+)] to synthesize sn-glycerol 3-phosphate. Second, the mitochondrial outer membrane enzyme glycerol-3-phosphate acyltransferase esterifies an acyl-group to the sn-1 position of sn-glycerol 3-phosphate to form 1-acyl-sn-glycerol 3-phosphate (lysophosphatidic acid or LPA). Third, the enzyme 1-acyl-sn-glycerol-3-phosphate acyltransferase converts LPA into phosphatidic acid (PA or 1,2-diacyl-sn-glycerol 3-phosphate) by esterifying an acyl-group to the sn-2 position of the glycerol backbone. PA is then transferred to the inner mitochondrial membrane to continue cardiolipin synthesis. Fourth, magnesium-dependent phosphatidate cytidylyltransferase catalyzes the conversion of PA into CDP-diacylglycerol. Fifth, CDP-diacylglycerol--glycerol-3-phosphate 3-phosphatidyltransferase synthesizes phosphatidylglycerophosphate (PGP). Sixth, phosphatidylglycerophosphatase and protein-tyrosine phosphatase dephosphorylates PGP to form phosphatidylglycerol (PG). Last, cardiolipin synthase catalyzes the synthesis of cardiolipin by transferring a phosphatidyl group from a second CDP-diacylglycerol to PG. It requires a divalent metal cation cofactor.

References
PMID 16678169, PMID 21173190, PMID 22409430, PMID 18238778, PMID 16460752, PMID 24549054, PMID 7772607, PMID 14702039, PMID 17974005